One subsystem of 374_genome (pavan-kumar-s/community_modelling), a genome-scale metabolic model of an organism or community that the file does not name: 6 reactions and 6 genes.

1. L-cystathionine cysteine-lyase (deaminating; 2-oxobutanoate-forming), EC 4.4.1.1, 4.2.1.15
   H2O + Cystathionine → NH3 + 2-Oxobutyrate + L-Cysteine  (cytosol)
   Genes: NODE_2_359248_357947 or NODE_2_208140_206932

2. L-Cysteine hydrogen-sulfide-lyase (deaminating; pyruvate-forming), EC 4.4.1.13, 4.4.1.6, 4.4.1.8
   H2O + L-Cysteine → H+ + NH3 + Pyruvate + H2S  (cytosol)
   Genes: NODE_1_537906_536845 or NODE_2_208212_206974 or NODE_2_359248_357947 or NODE_3_63596_62379

3. L-Cystine L-Cysteine-lyase (deaminating), EC 4.4.1.13, 4.4.1.6, 4.4.1.8
   H2O + L-Cystine ⇌ NH3 + Pyruvate + Thiocysteine  (cytosol)
   Genes: NODE_1_537906_536845 or NODE_2_208212_206974 or NODE_2_359248_357947 or NODE_3_63596_62379

4. Selenomethionine methanethiol-lyase (deaminating), EC 4.4.1.11
   H2O + Selenomethionine ⇌ NH3 + 2-Oxobutyrate + Methaneselenol  (cytosol)
   Genes: NODE_2_359248_357947 or NODE_2_208191_206938

5. Selenocystathionine Lysteine-lyase (deaminating), EC 4.4.1.1, 4.2.1.15
   H2O + Selenocystathionine ⇌ NH3 + 2-Oxobutyrate + Selenocysteine  (cytosol)
   Genes: NODE_2_359248_357947 or NODE_2_208140_206932

6. 2-Aminobut-2-enoate aminohydrolase (spontaneous), EC 4.4.1.2
   H2O + 2-Aminobut-2-enoate → NH3 + 2-Oxobutyrate  (cytosol)
   Genes: NODE_2_359248_357947 or NODE_2_208191_206938

Subsystem: L-cysteine biosynthesis III (from L-homocysteine)